Glycoprotein Metabolism in an organism or community that the file does not name
Subsystem of yl_perox_manipulated (erik40021/Modeling_iGEM), a genome-scale metabolic model of an organism or community that the file does not name. It holds 7 reactions.

reaction | equation | compartment | EC | gene rule | PMID
Dolichol kinase | CTP + Dolichol => H + CDP + Dolichol_phosphate | cytoplasm | 2.7.1.108 | - | -
Dolichyl phosphate D mannosyltransferase | GDP D mannose [cytoplasm] + Dolichol_phosphate [cytoplasm] => GDP [cytoplasm] + Dolichyl phosphate D mannose [endoplasmic_reticulum] | several | - | - | -
Dolichyl phosphate mannose protein mannosyltransferase endoplasmic reticular | Dolichyl phosphate D mannose => Dolichol_phosphate + H + Mannan | endoplasmic_reticulum | - | - | -
Glycolipid 1 3 alpha D mannosyltransferase Golgi apparatus | GDP D mannose + beta D Mannosyldiacetylchitobiosyldiphosphodolichol => H + GDP + alpha D mannosyl beta D mannosyl diacylchitobiosyldiphosphodolichol | Golgi | 2.4.1.132 | - | -
Glycolipid 1 6 alpha D mannosyltransferase Golgi apparatus | GDP D mannose + alpha D mannosyl beta D mannosyl diacylchitobiosyldiphosphodolichol => H + alpha D mannosyl 2 beta D mannosyl diacetylchitobiosyldiphosphodolichol + GDP | Golgi | - | - | -
Glycolipid 1 2 alpha D mannosyltransferase Golgi apparatus | GDP D mannose + alpha D mannosyl 2 beta D mannosyl diacetylchitobiosyldiphosphodolichol => H + GDP + alpha D mannosyl 3 beta D mannosyl diacetylchitodiphosphodolichol | Golgi | 2.4.1.131 | - | -
Glycolipid 1 2 alpha D mannosyltransferase Golgi apparatus | GDP D mannose + alpha D mannosyl 3 beta D mannosyl diacetylchitodiphosphodolichol => H + GDP + alpha D Mannosyl 4 beta D mannosyl diacetylchitobiosyldiphosphodolichol | Golgi | 2.4.1.131 | - | -